Pathway: Vancomycin resistance - Chlorobium phaeobacteroides DSM 266
KEGG pathway cph01502
Organism: Chlorobium phaeobacteroides DSM 266 (Prokaryotes > Bacteria > Chlorobiota > Chlorobium)
Projected from a reference pathway through KEGG orthologs, so not all of it need apply to this organism.
Class: Human Diseases > Drug resistance: antimicrobial

Genes:
- Cpha266_1343: peptidase M15D, vanX D-ala-D-ala dipeptidase [K08641; EC 3.4.13.22]
- Cpha266_1662: D-alanine--D-alanine ligase [K01921; EC 6.3.2.4]
- Cpha266_2284: alanine racemase [K01775; EC 5.1.1.1]
- Cpha266_2725: UDP-N-acetylmuramoyl-tripeptide--D-alanyl-D-alanine ligase [K01929; EC 6.3.2.10]
- Cpha266_2724: Phospho-N-acetylmuramoyl-pentapeptide-transferase [K01000; EC 2.7.8.13]
- Cpha266_2721: UDP-N-acetylglucosamine--N-acetylmuramyl-(pentapeptide) pyrophosphoryl-undecaprenol N-acetylglucosamine transferase [K02563; EC 2.4.1.227]
